1631871.0 (lanl/friendlyNets): Exchange and demand reactions
Organism: Weissella thailandensis
84 reactions.

Boundary reactions, extracellular space, both ways: H+; Nitrite; L-methionine R-oxide; Pb; Glycine; Salicin; Cd2+; GLUM; D-Fructose; H2O; L-Glutamate; Na+; Cu2+; L-Arabinose; D-Mannitol; GLCN; NH3; Maltose; Nicotinamide ribonucleotide; Phosphate; L-Methionine; Zn2+; Sucrose; Melibiose; Dulcose; D-Serine; Spermidine; L-Serine; Xylose; D-Methionine; L-Aspartate; N-Acetyl-D-glucosamine; Butyro-betaine; Gly-Cys; Ursin; Putrescine; XAN; Allantoin; Riboflavin; Sorbitol; D-Alanine; Galactose; Cytosine; D-Mannose; Thiamin; L-Lysine; BET; K+; Mn2+; Co2+; ARSENOBETAINE; L-Methionine S-oxide; Cl-; 2-Oxoglutarate; Hg2+; D-Glucose; TRHL; D-Ribose; crotonobetaine; Mg; BIOT; Uracil; L-Glutamine; LACT; N-Acetylmuramate; Oxalate; Formate; fe3; O2; CO2.

Boundary reactions, cytosol, leaves the system: Biomass; glycogen(n-1); S-Adenosyl-4-methylthio-2-oxobutanoate.

Boundary reactions, extracellular space, enters the system: Folate; Adenosine; Ca2+; Ala-Leu; Ala-His; Heme; Dephospho-CoA; Glycogen; Fe2+; 1,2-Diacyl-sn-glycerol dioctadecanoyl.

Boundary reactions, extracellular space, leaves the system: 7-8-Diaminononanoate.